Transport in Achromobacter xylosoxidans (part 1 of 2)
Subsystem of 85698.0 (lanl/friendlyNets), a genome-scale metabolic model of Achromobacter xylosoxidans. It holds 149 reactions and 360 genes.
The model file names no subsystems; reactions are grouped by the subsystem or pathway that their identifiers have in BiGG, VMH, KEGG or MetaCyc, so a group may be only a fragment of its pathway.

1. Transport of dicarboxylates, extracellular (rxn05561_c0), EC 2.A.56.-.-
   H+ [extracellular space] + Fumarate [extracellular space] ⇌ Fumarate [cytosol] + H+ [cytosol]
   Genes: WP_076409322.1 or WP_070540748.1 or WP_006387034.1 or WP_112957807.1 or I6I48_RS23815 or I6I48_RS26435 or I6I48_RS15220

2. nitrite transport in via proton symport, reversible (rxn05625_c0)
   Nitrite [extracellular space] + H+ [extracellular space] ⇌ Nitrite [cytosol] + H+ [cytosol]
   Genes: WP_026384268.1 or WP_112957615.1

3. Nitrate reductase (Menaquinol-8) (periplasm) (rxn09003_c0)
   2 H+ [cytosol] + Nitrate [cytosol] + Menaquinol 8 [cytosol] ⇌ H2O [cytosol] + 2 H+ [extracellular space] + Nitrite [cytosol] + Menaquinone 8 [cytosol]
   Genes: WP_112957952.1 or WP_112957951.1 or (WP_020927844.1 and WP_020927845.1 and WP_020927843.1 and WP_026384270.1)

4. Nitrate reductase cytochrome-c type (2 protons translocated) (rxn14427_c0)
   Cytochrome-C-red [cytosol] + 3 H+ [extracellular space] + Nitrate [cytosol] ⇌ Cytochrome-C-ox [cytosol] + H2O [cytosol] + Nitrite [cytosol]
   Genes: WP_024070305.1 or WP_112957952.1 or WP_112957951.1 or I6I48_RS17295 or I6I48_RS17290 or WP_020927845.1 or WP_026384270.1 or WP_020927844.1 or WP_024068527.1 or WP_020927843.1

5. hydrogenase (ubiquinone-8: 2 protons) (periplasm) (rxn08734_c0), EC 1.18.99.1
   H2 [cytosol] + Ubiquinone-8 [cytosol] + 2 H+ [cytosol] → Ubiquinol-8 [cytosol] + 2 H+ [extracellular space]
   Genes: I6I48_RS02570 or I6I48_RS09595 or WP_054442643.1

6. Transport of succinate, extracellular (rxn05654_c0), EC 2.A.56.-.-
   Succinate [extracellular space] + H+ [extracellular space] ⇌ Succinate [cytosol] + H+ [cytosol]
   Genes: WP_076409322.1 or WP_070540748.1 or WP_006387034.1 or WP_112957807.1 or I6I48_RS23815 or I6I48_RS26435 or I6I48_RS15220

7. 4-Hydroxybenzoate transport via proton symport (rxn12549_c0)
   4-Hydroxybenzoate [extracellular space] + H+ [extracellular space] ⇌ H+ [cytosol] + 4-Hydroxybenzoate [cytosol]
   Genes: WP_112958113.1

8. L-methionine R-oxide transport via ABC system (rxn05614_c0)
   L-methionine R-oxide [extracellular space] + H2O [cytosol] + ATP [cytosol] → L-methionine R-oxide [cytosol] + ADP [cytosol] + Phosphate [cytosol] + H+ [cytosol]
   Genes: (WP_054513797.1 or I6I48_RS08710 or I6I48_RS05880) and (WP_006388813.1 or WP_024070602.1 or WP_024067504.1 or WP_112957793.1 or I6I48_RS02680 or WP_112957225.1 or WP_006386469.1)

9. Lead (Pb+2) ABC transporter (rxn10344_c0)
   Pb [cytosol] + H2O [cytosol] + ATP [cytosol] → Pb [extracellular space] + ADP [cytosol] + Phosphate [cytosol] + H+ [cytosol]
   Genes: WP_162730776.1 or WP_233639644.1 or WP_162730777.1 or WP_233639737.1

10. D-xylose transport via ABC system (rxn05167_c0)
   Xylose [extracellular space] + H2O [cytosol] + ATP [cytosol] → Xylose [cytosol] + ADP [cytosol] + Phosphate [cytosol] + H+ [cytosol]
   Genes: xylF or WP_112957879.1 or WP_223308554.1

11. oligopeptide-transporting ATPase (rxn05542_c0), EC 3.6.3.23, 3.A.1.5.-
   L-alanylglycine [extracellular space] + H2O [cytosol] + ATP [cytosol] → L-alanylglycine [cytosol] + ADP [cytosol] + Phosphate [cytosol] + H+ [cytosol]
   Genes: WP_049050828.1 or WP_054443375.1

12. Dipeptide transport via ABC system (ala-thr) (rxn05545_c0), EC 3.A.1.5.-
   ala-L-Thr-L [extracellular space] + H2O [cytosol] + ATP [cytosol] → ala-L-Thr-L [cytosol] + ADP [cytosol] + Phosphate [cytosol] + H+ [cytosol]
   Genes: WP_049050828.1 or WP_054443375.1

13. phosphate ABC transporter permease protein (rxn11268_c0)
   PPi [cytosol] + H+ [cytosol] → PPi [extracellular space] + H+ [extracellular space]
   Genes: I6I48_RS30130

14. Dipeptide transport via ABC system (ala-glu) (rxn05541_c0), EC 3.A.1.5.-
   ala-L-glu-L [extracellular space] + H2O [cytosol] + ATP [cytosol] → ala-L-glu-L [cytosol] + ADP [cytosol] + Phosphate [cytosol] + H+ [cytosol]
   Genes: WP_049050828.1 or WP_054443375.1

15. salicin transport via PEP:Pyr PTS (rxn05647_c0)
   Phosphoenolpyruvate [cytosol] + Salicin [extracellular space] ⇌ Salicin-6P [cytosol] + Pyruvate [cytosol]
   Genes: ptsP

16. D-glucosamine transport via PEP:Pyr PTS (rxn05569_c0)
   GLUM [extracellular space] + Phosphoenolpyruvate [cytosol] ⇌ D-Glucosamine phosphate [cytosol] + Pyruvate [cytosol]
   Genes: ptsP

17. D-fructose transport via PEP:Pyr PTS (rxn05560_c0)
   D-Fructose [extracellular space] + Phosphoenolpyruvate [cytosol] ⇌ D-fructose-1-phosphate [cytosol] + Pyruvate [cytosol]
   Genes: ptsP

18. mannitol transport via PEP:Pyr PTS (rxn05617_c0)
   D-Mannitol [extracellular space] + Phosphoenolpyruvate [cytosol] ⇌ D-mannitol-1-phosphate [cytosol] + Pyruvate [cytosol]
   Genes: ptsP

19. maltose transport via PEP:Pyr PTS (rxn05607_c0)
   Maltose [extracellular space] + Phosphoenolpyruvate [cytosol] ⇌ maltose-6-phosphate [cytosol] + Pyruvate [cytosol]
   Genes: ptsP

20. sucrose transport via PEP:Pyr PTS (rxn05655_c0)
   Sucrose [extracellular space] + Phosphoenolpyruvate [cytosol] ⇌ 6-Phosphosucrose [cytosol] + Pyruvate [cytosol]
   Genes: ptsP

21. Galactitol transport via PEP:Pyr PTS (rxn05567_c0)
   Dulcose [extracellular space] + Phosphoenolpyruvate [cytosol] ⇌ Galactitol 1-phosphate [cytosol] + Pyruvate [cytosol]
   Genes: ptsP

22. N-Acetyl-D-glucosamine transport via PEP:Pyr PTS (rxn05485_c0)
   N-Acetyl-D-glucosamine [extracellular space] + Phosphoenolpyruvate [cytosol] ⇌ N-Acetyl-D-glucosamine 6-phosphate [cytosol] + Pyruvate [cytosol]
   Genes: ptsP

23. arbutin transport via PEP:Pyr PTS (rxn05501_c0)
   Ursin [extracellular space] + Phosphoenolpyruvate [cytosol] ⇌ Arbutin-6P [cytosol] + Pyruvate [cytosol]
   Genes: ptsP

24. D-sorbitol transport via PEP:Pyr PTS (periplasm) (rxn09242_c0)
   Sorbitol [extracellular space] + Phosphoenolpyruvate [cytosol] ⇌ Sorbitol 6-phosphate [cytosol] + Pyruvate [cytosol]
   Genes: ptsP

25. D-mannose transport via PEP:Pyr PTS (rxn05610_c0)
   D-Mannose [extracellular space] + Phosphoenolpyruvate [cytosol] ⇌ D-mannose-6-phosphate [cytosol] + Pyruvate [cytosol]
   Genes: ptsP

26. D-glucose transport via PEP:Pyr PTS (rxn05226_c0)
   D-Glucose [extracellular space] + Phosphoenolpyruvate [cytosol] ⇌ D-glucose-6-phosphate [cytosol] + Pyruvate [cytosol]
   Genes: ptsP or I6I48_RS16405 or I6I48_RS16410

27. trehalose transport via PEP:Pyr PTS (rxn02005_c0)
   TRHL [extracellular space] + Phosphoenolpyruvate [cytosol] ⇌ Trehalose 6-phosphate [cytosol] + Pyruvate [cytosol]
   Genes: ptsP

28. cellobiose transport via PEP:Pyr PTS (rxn05518_c0)
   CELB [extracellular space] + Phosphoenolpyruvate [cytosol] ⇌ cellobiose 6-phoshate [cytosol] + Pyruvate [cytosol]
   Genes: WP_053499508.1

29. Cadmium-translocating P-type ATPase (rxn05516_c0), EC 3.6.3.3, 3.6.3.46, 3.A.3.-.-
   Cd2+ [cytosol] + H2O [cytosol] + ATP [cytosol] → Cd2+ [extracellular space] + ADP [cytosol] + Phosphate [cytosol] + H+ [cytosol]
   Genes: WP_162730776.1 or WP_233639644.1 or WP_162730777.1 or WP_233639737.1

30. cadminum transport out via antiport (rxn05517_c0)
   H+ [extracellular space] + K+ [extracellular space] + Cd2+ [cytosol] ⇌ H+ [cytosol] + K+ [cytosol] + Cd2+ [extracellular space]
   Genes: WP_024070332.1 or WP_112957370.1

31. Cob(1)alamin transport via ABC system (periplasm) (rxn08192_c0), EC 3.6.3.33
   Cbl [extracellular space] + H2O [cytosol] + ATP [cytosol] → Cbl [cytosol] + ADP [cytosol] + Phosphate [cytosol] + H+ [cytosol]
   Genes: WP_024067605.1 or WP_112957919.1 or WP_024070519.1 or WP_204361241.1 or WP_053501223.1

32. ATP phosphohydrolase (glycerol-3-phosphate-importing) (rxn05158_c0), EC 3.6.3.20, 7.6.2.j
   Glycerol-3-phosphate [extracellular space] + H2O [cytosol] + ATP [cytosol] → ADP [cytosol] + Phosphate [cytosol] + H+ [cytosol] + Glycerol-3-phosphate [cytosol]
   Genes: ugpA or I6I48_RS19770 or I6I48_RS04895 or WP_006386979.1 or ugpB or ugpE

33. H2Ot5 (rxn05319_c0)
   H2O [cytosol] → H2O [extracellular space]
   Genes: WP_112958121.1 or WP_020928341.1

34. Na+/glutamate symport (rxn05298_c0)
   L-Glutamate [extracellular space] + Na+ [extracellular space] ⇌ Na+ [cytosol] + L-Glutamate [cytosol]
   Genes: I6I48_RS29985 or gltS

35. GLUt2 (rxn05297_c0)
   L-Glutamate [extracellular space] + H+ [extracellular space] ⇌ L-Glutamate [cytosol] + H+ [cytosol]
   Genes: I6I48_RS29985

36. Glucose dehydrogenase (ubiquinone-8 as acceptor) (periplasm) (rxn08608_c0)
   Ubiquinone-8 [extracellular space] + H2O [cytosol] + D-Glucose [cytosol] → Ubiquinol-8 [extracellular space] + H+ [cytosol] + GLCN [cytosol]
   Genes: WP_112957547.1

37. Urea-ABC transport (rxn05157_c0)
   Urea [extracellular space] + H2O [cytosol] + ATP [cytosol] → Urea [cytosol] + ADP [cytosol] + Phosphate [cytosol] + H+ [cytosol]
   Genes: WP_006386130.1 or WP_062794049.1 or WP_006386129.1 or WP_024067533.1 or WP_006386258.1 or urtB or urtB or WP_112957645.1 or urtC or urtC or urtA or WP_006386257.1 or WP_049051505.1

38. calcium transport in/out via proton antiporter (rxn05514_c0), EC 2.A.19.-.-
   Ca2+ [cytosol] + H+ [extracellular space] ⇌ Ca2+ [extracellular space] + H+ [cytosol]
   Genes: I6I48_RS26710

39. NAD(P) transhydrogenase (periplasm) (rxn09295_c0), EC 1.6.1.1
   NADH [cytosol] + NADP [cytosol] + 2 H+ [extracellular space] ⇌ NAD [cytosol] + NADPH [cytosol] + 2 H+ [cytosol]
   Genes: I6I48_RS13910 or I6I48_RS13915 or WP_024068250.1

40. nonpolar-amino-acid-transporting ATPase (rxn05161_c0), EC 3.6.3.22
   L-Leucine [extracellular space] + H2O [cytosol] + ATP [cytosol] → L-Leucine [cytosol] + ADP [cytosol] + Phosphate [cytosol] + H+ [cytosol]
   Genes: I6I48_RS19415 or WP_020927498.1 or WP_112957448.1 or I6I48_RS19405 or livH or I6I48_RS01795 or WP_054497522.1 or WP_047992300.1 or I6I48_RS01810 or I6I48_RS19825 or WP_024070589.1 or WP_054443688.1 or WP_112957644.1 or WP_006383978.1 or WP_054444586.1 or I6I48_RS19815 or livG or I6I48_RS01980 or WP_233639690.1 or WP_006383977.1 or I6I48_RS01805 or I6I48_RS19745 or I6I48_RS19805 or WP_112958024.1 or WP_006389839.1 or WP_024070679.1 or WP_006385964.1 or I6I48_RS06910 or I6I48_RS24240 or I6I48_RS07140 or I6I48_RS11440 or WP_054499532.1 or I6I48_RS27085 or I6I48_RS07585 or I6I48_RS09430 or WP_054439297.1 or I6I48_RS06490 or WP_024067649.1 or I6I48_RS09435 or WP_006385965.1 or WP_020925959.1 or WP_020928319.1 or I6I48_RS07580 or WP_054497615.1 or I6I48_RS03795 or WP_020924721.1 or I6I48_RS02835 or WP_053501252.1 or WP_024070586.1 or I6I48_RS19400

41. oligopeptide-transporting ATPase (rxn05539_c0), EC 3.6.3.23, 3.A.1.5.-
   Cys-Gly [extracellular space] + H2O [cytosol] + ATP [cytosol] → Cys-Gly [cytosol] + ADP [cytosol] + Phosphate [cytosol] + H+ [cytosol]
   Genes: WP_049050828.1 or WP_054443375.1

42. transport of (r)-3-hydroxybutanoate [extraorganism-cytosol](passive) (rxn12405_c0)
   (R)-3-Hydroxybutanoate [extracellular space] ⇌ (R)-3-Hydroxybutanoate [cytosol]
   Genes: I6I48_RS17405

43. Ammonia transport via diffusion (rxn05466_c0)
   NH3 [extracellular space] ⇌ NH3 [cytosol]
   Genes: amt

44. nickel transport via ABC system (rxn05174_c0), EC 3.6.3.24, 7.2.2.i
   Ni2+ [extracellular space] + H2O [cytosol] + ATP [cytosol] → Ni2+ [cytosol] + ADP [cytosol] + Phosphate [cytosol] + H+ [cytosol]
   Genes: WP_100503487.1 or I6I48_RS16330 or I6I48_RS00400 or WP_006387296.1 or I6I48_RS09515 or WP_006386785.1 or WP_006385013.1 or WP_024069812.1 or WP_024068057.1 or WP_110134433.1 or WP_024067407.1 or WP_112957160.1 or WP_024068852.1 or I6I48_RS17970 or I6I48_RS10655 or I6I48_RS09510 or WP_070540593.1 or I6I48_RS05010 or I6I48_RS10660 or WP_112957991.1 or WP_054442473.1 or I6I48_RS27305 or I6I48_RS16335 or WP_026383775.1 or WP_006389179.1 or WP_006387297.1 or I6I48_RS25680 or I6I48_RS17965 or I6I48_RS06330 or I6I48_RS20485 or I6I48_RS23385 or WP_006386784.1 or WP_024069587.1 or I6I48_RS00405 or WP_054443122.1 or I6I48_RS09520 or WP_006387976.1 or WP_024069312.1 or WP_070541216.1 or WP_051429244.1 or WP_024070811.1 or WP_112957720.1 or WP_112957310.1 or WP_054517772.1 or WP_006387003.1 or WP_082406135.1 or WP_006389087.1 or WP_006389086.1 or WP_054443376.1 or WP_024069811.1 or WP_024068851.1 or WP_024069941.1 or WP_112957233.1

45. hexanesulfonate transport via ABC system (rxn05585_c0)
   hexanesulfonate [extracellular space] + H2O [cytosol] + ATP [cytosol] → hexanesulfonate [cytosol] + ADP [cytosol] + Phosphate [cytosol] + H+ [cytosol]
   Genes: WP_020925499.1 or (I6I48_RS20865 and (I6I48_RS20875 or WP_188323940.1)) or WP_053089414.1 or I6I48_RS05855

46. potassium irreversible transport via proton symporter (rxn05595_c0), EC 2.A.37.-.-
   K+ [extracellular space] + H+ [extracellular space] ⇌ K+ [cytosol] + H+ [cytosol]
   Genes: I6I48_RS14595 or trkA or I6I48_RS02390

47. oligopeptide-transporting ATPase (rxn05535_c0), EC 3.6.3.23, 3.A.1.5.-
   Gly-Met [extracellular space] + H2O [cytosol] + ATP [cytosol] → Gly-Met [cytosol] + ADP [cytosol] + Phosphate [cytosol] + H+ [cytosol]
   Genes: WP_049050828.1 or WP_054443375.1

48. phosphate-transporting ATPase (rxn05145_c0), EC 3.6.3.27, 3.A.1.7.-, 7.3.2.1
   Phosphate [extracellular space] + H2O [cytosol] + ATP [cytosol] → ADP [cytosol] + 2 Phosphate [cytosol] + H+ [cytosol]
   Genes: pstB or I6I48_RS01055 or WP_006384973.1 or pstA or pstS or WP_045953031.1

49. Proline-specific permease (rxn05564_c0)
   GABA [extracellular space] + H+ [extracellular space] ⇌ GABA [cytosol] + H+ [cytosol]
   Genes: WP_026383294.1

50. nonpolar-amino-acid-transporting ATPase (rxn05219_c0), EC 3.6.3.22
   L-Methionine [extracellular space] + H2O [cytosol] + ATP [cytosol] → ADP [cytosol] + Phosphate [cytosol] + L-Methionine [cytosol] + H+ [cytosol]
   Genes: WP_054485776.1 or I6I48_RS08705 or WP_112957792.1 or ((WP_054513797.1 or I6I48_RS08710 or I6I48_RS05880) and (WP_006388813.1 or WP_024070602.1 or WP_024067504.1 or WP_112957793.1 or I6I48_RS02680 or WP_112957225.1 or WP_006386469.1))

51. cytochrome oxidase bo3 (ubiquinol-8: 2.5 protons) (rxn10113_c0)
   0.5 O2 [cytosol] + 2.5 H+ [cytosol] + Ubiquinol-8 [cytosol] → H2O [cytosol] + 2.5 H+ [extracellular space] + Ubiquinone-8 [cytosol]
   Genes: WP_006387368.1 or WP_006387444.1 or ((WP_006389892.1 or WP_112957996.1 or I6I48_RS09600) and (I6I48_RS02570 or I6I48_RS09595 or WP_054442643.1)) or cyoD or cyoD or sdhC or cyoA or WP_112958100.1 or (petA and WP_020925626.1) or cyoC or WP_026384126.1

52. Transport of citrate, extracellular (rxn05211_c0), EC 2.A.1.6.-
   Citrate [extracellular space] + H+ [extracellular space] ⇌ Citrate [cytosol] + H+ [cytosol]
   Genes: I6I48_RS11000

53. Hexadecanoate transport via proton symport (rxn10162_c0)
   Palmitate [extracellular space] + H+ [extracellular space] ⇌ H+ [cytosol] + Palmitate [cytosol]
   Genes: I6I48_RS27490

54. oligopeptide-transporting ATPase (rxn05533_c0), EC 3.6.3.23, 3.A.1.5.-
   ala-L-asp-L [extracellular space] + H2O [cytosol] + ATP [cytosol] → ala-L-asp-L [cytosol] + ADP [cytosol] + Phosphate [cytosol] + H+ [cytosol]
   Genes: WP_049050828.1 or WP_054443375.1

55. ethanesulfonate transport via ABC system (rxn05552_c0)
   ethanesulfonate [extracellular space] + H2O [cytosol] + ATP [cytosol] → ethanesulfonate [cytosol] + ADP [cytosol] + Phosphate [cytosol] + H+ [cytosol]
   Genes: WP_020925499.1 or (I6I48_RS20865 and (I6I48_RS20875 or WP_188323940.1)) or WP_053089414.1 or I6I48_RS05855

56. ATP phosphohydrolase (taurine-importing) (rxn05172_c0), EC 3.6.3.36, 3.A.1.17.-
   Taurine [extracellular space] + H2O [cytosol] + ATP [cytosol] → Taurine [cytosol] + ADP [cytosol] + Phosphate [cytosol] + H+ [cytosol]
   Genes: tauA or WP_054430641.1 or I6I48_RS21740 or (I6I48_RS20865 and (I6I48_RS20875 or WP_188323940.1))

57. Gly-Phe ABC transporters (rxn12850_c0), EC 3.A.1.5.-
   Gly-Phe [extracellular space] + H2O [cytosol] + ATP [cytosol] → ADP [cytosol] + Phosphate [cytosol] + H+ [cytosol] + Gly-Phe [cytosol]
   Genes: WP_049050828.1 or WP_054443375.1

58. spermidine transport via ABC system (rxn05175_c0), EC 3.6.3.31
   Spermidine [extracellular space] + H2O [cytosol] + ATP [cytosol] → ADP [cytosol] + Phosphate [cytosol] + H+ [cytosol] + Spermidine [cytosol]
   Genes: WP_112957886.1 or WP_026383554.1 or (WP_006384056.1 and I6I48_RS14695 and WP_006384057.1) or I6I48_RS29170 or WP_006383929.1 or I6I48_RS29160

59. D-methionine transport via ABC system (rxn05183_c0), EC 7.4.2.j
   D-Methionine [extracellular space] + H2O [cytosol] + ATP [cytosol] → D-Methionine [cytosol] + ADP [cytosol] + Phosphate [cytosol] + H+ [cytosol]
   Genes: (WP_054513797.1 or I6I48_RS08710 or I6I48_RS05880) and (WP_006388813.1 or WP_024070602.1 or WP_024067504.1 or WP_112957793.1 or I6I48_RS02680 or WP_112957225.1 or WP_006386469.1)

60. Aspartate-H+ symport (rxn05217_c0)
   L-Aspartate [extracellular space] + H+ [extracellular space] ⇌ L-Aspartate [cytosol] + H+ [cytosol]
   Genes: I6I48_RS29985

61. formate dehydrogenase (quinone-8: 2 protons) (rxn10114_c0), EC 1.2.2.1
   Formate [cytosol] + 3 H+ [cytosol] + Ubiquinone-8 [cytosol] → CO2 [cytosol] + 2 H+ [extracellular space] + Ubiquinol-8 [cytosol]
   Genes: fdxH and WP_162730775.1 and I6I48_RS05945

62. Gly-Cys ABC transporters (rxn12848_c0), EC 3.A.1.5.-
   Gly-Cys [extracellular space] + H2O [cytosol] + ATP [cytosol] → ADP [cytosol] + Phosphate [cytosol] + H+ [cytosol] + Gly-Cys [cytosol]
   Genes: I6I48_RS20470 or WP_112957224.1 or WP_049050828.1 or WP_054443375.1

63. putrescine transport via ABC system (rxn05163_c0), EC 3.6.3.31
   Putrescine [extracellular space] + H2O [cytosol] + ATP [cytosol] → ADP [cytosol] + Phosphate [cytosol] + H+ [cytosol] + Putrescine [cytosol]
   Genes: WP_112957886.1 or WP_026383554.1 or (WP_006384056.1 and I6I48_RS14695 and WP_006384057.1) or I6I48_RS29170 or WP_006384058.1 or WP_006383929.1 or I6I48_RS29160

64. Xanthine ion-coupled transport (rxn05202_c0), EC 2.A.40.-.-
   XAN [extracellular space] + H+ [extracellular space] ⇌ XAN [cytosol] + H+ [cytosol]
   Genes: WP_054442595.1

65. NADH dehydrogenase (ubiquinone-8 & 3.5 protons) (rxn10122_c0), EC 1.6.5.3
   NADH [cytosol] + 4.5 H+ [cytosol] + Ubiquinone-8 [cytosol] ⇌ NAD [cytosol] + 3.5 H+ [extracellular space] + Ubiquinol-8 [cytosol]
   Genes: I6I48_RS11240 and I6I48_RS11290 and I6I48_RS11230 and nuoH and I6I48_RS11245 and nuoF and I6I48_RS11235 and WP_006389218.1 and nuoK and WP_006389222.1 and nuoI and nuoE and WP_049072048.1 and WP_054443113.1

66. oligopeptide-transporting ATPase (rxn05547_c0), EC 3.6.3.23, 3.A.1.5.-
   Gly-Gln [extracellular space] + H2O [cytosol] + ATP [cytosol] → ADP [cytosol] + Phosphate [cytosol] + H+ [cytosol] + Gly-Gln [cytosol]
   Genes: WP_049050828.1 or WP_054443375.1

67. allantoin transport in via proton symport (rxn05682_c0)
   Allantoin [extracellular space] + H+ [extracellular space] ⇌ H+ [cytosol] + Allantoin [cytosol]
   Genes: WP_110135216.1 or WP_035182450.1

68. Heme transport via ABC system (rxn05148_c0)
   Heme [extracellular space] + H2O [cytosol] + ATP [cytosol] → ADP [cytosol] + Phosphate [cytosol] + Heme [cytosol] + H+ [cytosol]
   Genes: WP_054448724.1 or WP_024068525.1 or ccmA or WP_054448705.1 or ccmD or WP_054448710.1 or ccmB

69. cytosine transport in via proton symport (rxn05527_c0)
   Cytosine [extracellular space] + H+ [extracellular space] ⇌ H+ [cytosol] + Cytosine [cytosol]
   Genes: WP_110135216.1 or WP_035182450.1 or WP_024067434.1

70. ATP phosphohydrolase (polar-amino-acid-importing) (rxn05152_c0), EC 3.6.3.21
   H2O [cytosol] + ATP [cytosol] + L-Aspartate [extracellular space] → ADP [cytosol] + Phosphate [cytosol] + L-Aspartate [cytosol] + H+ [cytosol]
   Genes: I6I48_RS06885 or I6I48_RS04275 or WP_006386294.1 or I6I48_RS04265 or I6I48_RS01500 or I6I48_RS29915 or I6I48_RS02490 or I6I48_RS21415 or WP_112957164.1 or WP_053497546.1 or WP_024067312.1 or I6I48_RS07315